L-valine degradation I in an organism or community that the file does not name
Subsystem of Generated from BioCyc Pathway/Genome Database (streppneumo/isp), a genome-scale metabolic model of an organism or community that the file does not name. It holds 3 reactions.
The model file names no subsystems; reactions are grouped by the subsystem or pathway that their identifiers have in BiGG, VMH, KEGG or MetaCyc, so a group may be only a fragment of its pathway.

1. RXN-11213
   (S)-methylmalonate-semialdehyde: C4H5O3 + coenzyme A: C21H32N7O16P3S + NAD+: C21H26N7O14P2 + H2O: H2O -> propanoyl-CoA: C24H36N7O17P3S + bicarbonate: CHO3 + NADH: C21H27N7O14P2 + H+: H  (CCO-CYTOSOL)

2. 2-Methylpropanoyl-CoA:(acceptor) 2,3-oxidoreductase
   H+: H + isobutanoyl-CoA: C25H38N7O17P3S + FAD: C27H30N9O15P2 -> methylacrylyl-CoA: C25H36N7O17P3S + FADH2: C27H33N9O15P2  (CCO-CYTOSOL)

3. Enoyl hydrase
   methylacrylyl-CoA: C25H36N7O17P3S + H2O: H2O -> (S)-3-hydroxy-isobutanoyl-CoA: C25H38N7O18P3S  (CCO-CYTOSOL)